One subsystem of 1496.6004.PATRIC.KEGGprot.bhi (csbl/cdifficile_diet_interactions), a genome-scale metabolic model of an organism or community that the file does not name: 15 reactions and 22 genes.
The model file names no subsystems; reactions are grouped by the subsystem or pathway that their identifiers have in BiGG, VMH, KEGG or MetaCyc, so a group may be only a fragment of its pathway.
Identifiers like lbl:LBL_1850 are KEGG genes, often of other species, which seem to stand in for this genome's matching genes.

reaction | equation | compartment | EC | gene rule | PMID
Phsophatidyl-L-serine carboxy-lyase | ps_BS + H+ <-> Phosphatidylethanolamine + CO2 | cytosol | 4.1.1.65 | lbl:LBL_1850 or lbj:LBJ_1632 | -
Phosphatidylethanolamine phosphatidohydrolase | H2O + Phosphatidylethanolamine <-> 1,2-diacyl-sn-glycerol 3-phosphate + H+ + Aminoethanol | cytosol | 3.1.4.4 | dex:HWD60_04795 | -
Ethanolamine Ammonia-Lyase (Acetaldehyde-Forming) | Aminoethanol -> Acetaldehyde + NH3 | cytosol | 4.3.1.7 | cdf:CD630_19140 or cdf:CD630_19130 or cdc:CD196_1787 | -
Phosphatidylcholine phosphatidohydrolase | Lecithin + H2O <-> H+ + Choline + 1,2-diacyl-sn-glycerol 3-phosphate | cytosol | 3.1.4.4 | dex:HWD60_04795 | -
CTP:phosphatidate cytidyltransferase | CTP + 1,2-diacyl-sn-glycerol 3-phosphate <-> PPi + CDP-diacylglycerol | cytosol | 2.7.7.41 | cdf:CD630_21350 | -
CDPdiacylglycerol:sn-glycerol-3-phosphate 3-phosphatidyltransferase | Glycerol-3-phosphate + CDP-diacylglycerol <-> CMP + H+ + Phosphatidylglycerophosphate | cytosol | 2.7.8.5 | hru:Halru_2656 or cdf:CD630_13270 | -
Phosphatidylglycerophosphate phosphohydrolase | Phosphatidylglycerophosphate + H2O <-> Phosphatidylglycerol + Phosphate | cytosol | 3.1.3.27 | pib:BBD41_25135 | -
cardiolipin synthase | 2 Phosphatidylglycerol <-> Glycerol + Cardiolipin | cytosol | 2.7.8.- | cdc:CD196_0205 or xph:XppCFBP6546_13635 or anr:Ana3638_18280 or cdf:CD630_34040 or caba:SBC2_45820 | -
Cdp-Diacylglycerol:Phosphatidylglycerol 3-Phosphatidyltransferase | CDP-diacylglycerol + Phosphatidylglycerol <-> Cardiolipin + CMP + H+ | cytosol | 2.7.8.- | cdc:CD196_0441 | -
Glycerophosphodiester phosphodiesterase (Glycerophosphoethanolamine) | Glycerophosphoethanolamine + H2O -> H+ + Glycerol-3-phosphate + Aminoethanol | cytosol | 3.1.4.2, 3.1.4.46 | cdf:CD630_14020 or cdf:CD630_16660 or mana:MAMMFC1_04217 or bcf:bcf_13095 | -
1.1.1.8-RXN | NAD + Glycerol-3-phosphate <-> NADH + H+ + Glycerone-phosphate | cytosol | 1.1.1.8, 1.1.1.94 | pdc:CDIF630_02884 | -
Glycerol-3-Phosphate Dehydrogenase (Nad(P)+)-(Nadp) | NADP + Glycerol-3-phosphate <-> NADPH + H+ + Glycerone-phosphate | cytosol | 1.1.1.94 | pdc:CDIF630_02884 | -
CTP:sn-glycerol-3-phosphate cytidylyltransferase | CTP + Glycerol-3-phosphate <-> CDPglycerol + PPi | cytosol | 2.7.7.39 | - | -
Sn-Glycero-3-Phosphocholine Glycerophosphohydrolase | Glycerophosphocholine + H2O -> Choline + H+ + Glycerol-3-phosphate | cytosol | 3.1.4.2, 3.1.4.46 | cdf:CD630_14020 or cdf:CD630_16660 or mana:MAMMFC1_04217 or bcf:bcf_13095 | -
Geranylgeranyl Diphosphate:Sn-3-O-(Geranylgeranyl)Glycerol 1-Phosphate Geranylgeranyltransferase | sn-3-O-(Geranylgeranyl)glycerol 1-phosphate + Geranylgeranyl diphosphate -> 2,3-Bis-O-(geranylgeranyl)glycerol 1-phosphate + PPi + H+ | cytosol | 2.5.1.42 | sto:STK_14510 | -

Subsystem: Glycerophospholipid metabolism